AGORA2 Escherichia coli XH001: Nucleotide salvage pathway
Organism: Escherichia coli XH001
4 reactions and 4 genes.

1. Adenine Phosphoribosyltransferase (ADPT), EC 2.4.2.7, 2.4.2.8
   Adenine + 5-Phospho-alpha-D-ribose 1-diphosphate => AMP + Diphosphate  (cytosol)
   Genes: IAM_RS13400

2. Guanine Phosphoribosyltransferase (GUAPRT), EC 2.4.2.22, 2.4.2.7, 2.4.2.8
   Guanine + 5-Phospho-alpha-D-ribose 1-diphosphate => GMP + Diphosphate  (cytosol)
   Genes: IAM_RS16290 or IAM_RS05665

3. Hypoxanthine Phosphoribosyltransferase (Hypoxanthine) (HXPRT), EC 2.4.2.8
   Hypoxanthine + 5-Phospho-alpha-D-ribose 1-diphosphate => IMP + Diphosphate  (cytosol)
   Genes: IAM_RS16290

4. uracil phosphoribosyltransferase (UPPRT), EC 2.4.2.9
   5-Phospho-alpha-D-ribose 1-diphosphate + uracil => Diphosphate + UMP  (cytosol)
   Genes: IAM_RS17130 and unknown gene

Genes: IAM_RS13400, IAM_RS16290, IAM_RS05665, IAM_RS17130